One subsystem of Clostridium asparagiforme DSM 15981 (cgj-tang/MAMBO_MCMC_run), a genome-scale metabolic model of [Clostridium] asparagiforme DSM 15981: 10 reactions and 31 genes.
The model file names no subsystems; reactions are grouped by the subsystem or pathway that their identifiers have in BiGG, VMH, KEGG or MetaCyc, so a group may be only a fragment of its pathway.

1. aldehyde dehydrogenase (aminoacetaldehyde, nad[c]), EC 1.2.1.3
   Aminoacetaldehyde + Water + Nicotinamide adenine dinucleotide <=> Glycine + 2 proton + Nicotinamide adenine dinucleotide - reduced  (cytosol)
   Genes: 0000000.0.peg.3917 or 0000000.0.peg.4160

2. acetate kinase, EC 2.7.2.1
   acetate + ATP <=> Acetyl phosphate + ADP  (cytosol)
   Genes: 0000000.0.peg.2747 or 0000000.0.peg.4892

3. phosphotransacetylase, EC 2.3.1.8
   Acetyl-CoA + hydrogenphosphate <=> Acetyl phosphate + Coenzyme A  (cytosol)

4. alcohol dehydrogenase (ethanol), EC 1.1.1.1
   ethanol + Nicotinamide adenine dinucleotide <=> acetaldehyde + proton + Nicotinamide adenine dinucleotide - reduced  (cytosol)
   Genes: 0000000.0.peg.159 or 0000000.0.peg.1830 or 0000000.0.peg.2377 or 0000000.0.peg.3161 or 0000000.0.peg.3234 or 0000000.0.peg.3317 or 0000000.0.peg.74

5. acetaldehyde dehydrogenase (acetylating), EC 1.2.1.10
   acetaldehyde + Coenzyme A + Nicotinamide adenine dinucleotide <=> Acetyl-CoA + proton + Nicotinamide adenine dinucleotide - reduced  (cytosol)
   Genes: 0000000.0.peg.159 or 0000000.0.peg.3317

6. Acetyl-CoA:carbon-dioxide ligase (ADP-forming), EC 6.4.1.2
   Acetyl-CoA + Carboxybiotin-carboxyl-carrier protein => Holocarboxylase (biotin covalent bound to Lys residue of apoC) + Malonyl-CoA  (cytosol)
   Genes: 0000000.0.peg.3998 or (0000000.0.peg.3998 and 0000000.0.peg.953)

7. Pyruvate-flavodoxin oxidoreductase (EC 1.2.7.-), EC 1.2.7.1
   Acetyl-CoA + carbon dioxide + Reduced ferredoxin <=> Coenzyme A + Oxidized ferredoxin + proton + pyruvate  (cytosol)
   Genes: 0000000.0.peg.5064 and 0000000.0.peg.5065

8. L-Lactate dehydrogenase, reversible, EC 1.1.2.3
   2 Ferricytochrome c + (S)-lactate <=> 2 Ferrocytochrome C + 2 proton + pyruvate  (cytosol)
   Genes: 0000000.0.peg.1365

9. pyruvate formate lyase, EC 2.3.1.54
   Coenzyme A + pyruvate => Acetyl-CoA + Formate  (cytosol)
   Genes: (0000000.0.peg.2048 and 0000000.0.peg.2049 and 0000000.0.peg.2502 and 0000000.0.peg.2503) or (0000000.0.peg.3237 and 0000000.0.peg.3238 and 0000000.0.peg.3239) or (0000000.0.peg.53 and 0000000.0.peg.54 and 0000000.0.peg.55) or (0000000.0.peg.597 and 0000000.0.peg.598)

10. oxaloacetate decarboxylase, EC 1.1.1.38, 1.1.1.40, 4.1.1.3
   proton + Oxaloacetate => carbon dioxide + pyruvate  (cytosol)
   Genes: 0000000.0.peg.2446 or (0000000.0.peg.3995 and 0000000.0.peg.3996)

Genes: 0000000.0.peg.3917, 0000000.0.peg.4160, 0000000.0.peg.159, 0000000.0.peg.3317, 0000000.0.peg.3998, 0000000.0.peg.953, 0000000.0.peg.2747, 0000000.0.peg.4892, 0000000.0.peg.1830, 0000000.0.peg.2377, 0000000.0.peg.3161, 0000000.0.peg.3234, 0000000.0.peg.74, 0000000.0.peg.1365, 0000000.0.peg.2446, 0000000.0.peg.3995, 0000000.0.peg.3996, 0000000.0.peg.2048, 0000000.0.peg.2049, 0000000.0.peg.2502, 0000000.0.peg.2503, 0000000.0.peg.3237, 0000000.0.peg.3238, 0000000.0.peg.3239, 0000000.0.peg.53, 0000000.0.peg.54, 0000000.0.peg.55, 0000000.0.peg.597, 0000000.0.peg.598, 0000000.0.peg.5064, 0000000.0.peg.5065

Subsystem: Pyruvate metabolism